One subsystem of Automatically generated from KEGG database (eljungqvist/eciGEL), a genome-scale metabolic model of an organism or community that the file does not name: 20 reactions and 8 genes.

reaction | equation | compartment | EC | gene rule | PMID
5'-deoxy-5-fluorocytidine aminohydrolase | H2O + 5'-Deoxy-5-fluorocytidine -> Ammonia + 5'-Deoxy-5-fluorouridine | cytosol | 3.5.4.5 | IB49_04245 | -
5'-deoxy-5-fluorouridine:phosphate deoxy-alpha-D-ribosyltransferase | Orthophosphate + 5'-Deoxy-5-fluorouridine -> 5-FU + 5-Deoxyribose-1-phosphate | cytosol | 2.4.2.4 | IB49_03360 | -
5'-deoxy-5-fluorouridine:phosphate deoxy-alpha-D-ribosyltransferase (reversible) | 5-FU + 5-Deoxyribose-1-phosphate -> Orthophosphate + 5'-Deoxy-5-fluorouridine | cytosol | 2.4.2.4 | IB49_03360 | -
5-fluorodeoxyuridine:phosphate deoxy-alpha-D-ribosyltransferase | 2-Deoxy-D-ribose 1-phosphate + 5-FU -> Orthophosphate + 5-Fluorodeoxyuridine | cytosol | 2.4.2.4 | IB49_03360 | -
5-fluorodeoxyuridine:phosphate deoxy-alpha-D-ribosyltransferase (reversible) | Orthophosphate + 5-Fluorodeoxyuridine -> 2-Deoxy-D-ribose 1-phosphate + 5-FU | cytosol | 2.4.2.4 | IB49_03360 | -
ATP:5-fluorodeoxyuridine 5'-phosphotransferase | ATP + 5-Fluorodeoxyuridine -> ADP + H+ + 5-Fluorodeoxyuridine monophosphate | cytosol | 2.7.1.21 | IB49_09450 | -
ATP:5-fluorouridine-diphosphate phosphotransferase | ATP + 5-Fluorouridine diphosphate -> ADP + 5-Fluorouridine triphosphate | cytosol | 2.7.4.6 | IB49_02820 | -
ATP:5-fluorodeoxyuridine-diphosphate phosphotransferase | ATP + 5-Fluorodeoxyuridine diphosphate -> ADP + 5-Fluorodeoxyuridine triphosphate | cytosol | 2.7.4.6 | IB49_02820 | -
ATP:5-fluorouridine 5'-phosphotransferase | ATP + 5-Fluorouridine -> ADP + 5-Fluorouridine monophosphate | cytosol | 2.7.1.48 | IB49_04610 | -
ATP:5-fluorouridine 5'-phosphotransferase (reversible) | ADP + 5-Fluorouridine monophosphate -> ATP + 5-Fluorouridine | cytosol | 2.7.1.48 | IB49_04610 | -
6-thioinosine 5'-monophosphate:diphosphate phospho-D-ribosyltransferase | 5-Phospho-alpha-D-ribose 1-diphosphate + 6-Mercaptopurine -> Diphosphate + 6-Thioinosine-5'-monophosphate | cytosol | 2.4.2.8 | IB49_10525 | -
6-thioinosine 5'-monophosphate:diphosphate phospho-D-ribosyltransferase (reversible) | Diphosphate + 6-Thioinosine-5'-monophosphate -> 5-Phospho-alpha-D-ribose 1-diphosphate + 6-Mercaptopurine | cytosol | 2.4.2.8 | IB49_10525 | -
6-methylthiopurine 5'-monophosphate ribonucleotide:diphosphate phospho-D-ribosyltransferase | 5-Phospho-alpha-D-ribose 1-diphosphate + 6-Methylmercaptopurine -> Diphosphate + 6-Methylthiopurine 5'-monophosphate ribonucleotide | cytosol | 2.4.2.8 | IB49_10525 | -
6-methylthiopurine 5'-monophosphate ribonucleotide:diphosphate phospho-D-ribosyltransferase (reversible) | Diphosphate + 6-Methylthiopurine 5'-monophosphate ribonucleotide -> 5-Phospho-alpha-D-ribose 1-diphosphate + 6-Methylmercaptopurine | cytosol | 2.4.2.8 | IB49_10525 | -
6-thioguanosine monophosphate:diphosphate phospho-D-ribosyltransferase | 3 H+ + 5-Phospho-alpha-D-ribose 1-diphosphate + Thioguanine -> Diphosphate + 6-Thioguanosine monophosphate | cytosol | 2.4.2.8 | IB49_10525 | -
6-thioxanthine 5'-monophosphate:L-glutamine amido-ligase (AMP-forming) (reversible) | Diphosphate + AMP + L-Glutamate + 6-Thioguanosine monophosphate -> H2O + ATP + L-Glutamine + 6-Thioxanthine 5'-monophosphate | cytosol | 6.3.5.2 | IB49_11635 | -
6-thioxanthine 5'-monophosphate:L-glutamine amido-ligase (AMP-forming) | H2O + ATP + L-Glutamine + 6-Thioxanthine 5'-monophosphate -> Diphosphate + AMP + L-Glutamate + 6-Thioguanosine monophosphate | cytosol | 6.3.5.2 | IB49_11635 | -
6-thioguanosine monophosphate:diphosphate phospho-D-ribosyltransferase (reversible) | Diphosphate + 6-Thioguanosine monophosphate -> 3 H+ + 5-Phospho-alpha-D-ribose 1-diphosphate + Thioguanine | cytosol | 2.4.2.8 | IB49_10525 | -
6-thioinosine 5'-monophosphate:NAD+ oxidoreductase (reversible) | NADH + H+ + 6-Thioxanthine 5'-monophosphate -> H2O + NAD+ + 6-Thioinosine-5'-monophosphate | cytosol | 1.1.1.205 | IB49_10215 | -
6-thioinosine 5'-monophosphate:NAD+ oxidoreductase | H2O + NAD+ + 6-Thioinosine-5'-monophosphate -> NADH + H+ + 6-Thioxanthine 5'-monophosphate | cytosol | 1.1.1.205 | IB49_10215 | -

Subsystem: Drug metabolism - other enzymes